357244.4 (emmamglass/PATHGENN): Pyrimidine metabolism
Organism: Orientia tsutsugamushi str. Boryong
26 reactions and 17 genes.
The model file names no subsystems; reactions are grouped by the subsystem or pathway that their identifiers have in BiGG, VMH, KEGG or MetaCyc, so a group may be only a fragment of its pathway.
Identifiers like cpor:BED41_04860 are KEGG genes, often of other species, which seem to stand in for this genome's matching genes.

reaction | equation | compartment | EC | gene rule | PMID
5,6-Dihydrouracil:NAD+ oxidoreductase | NAD + Hydrouracil <-> NADH + Uracil + H+ | cytosol | 1.3.1.1 | cpor:BED41_04860 | -
5,6-Dihydrothymine:NAD+ oxidoreductase | Dihydrothymine + NAD <-> Thymine + NADH + H+ | cytosol | 1.3.1.1 | cpor:BED41_04860 | -
ATP:UDP phosphotransferase | ATP + UDP <-> ADP + UTP | cytosol | 2.7.4.6 | ots:OTBS_1862 | -
CTP aminohydrolase | H2O + CTP + H+ <-> NH3 + UTP | cytosol | 3.5.4.13 | ots:OTBS_2156 | -
CTP synthase | H2O + ATP + L-Glutamine + UTP -> ADP + Phosphate + L-Glutamate + CTP + 2 H+ | cytosol | 6.3.4.2 | hhm:BN341_18130 | -
ATP:CDP phosphotransferase | CDP + ATP <-> ADP + CTP | cytosol | 2.7.4.6 | ots:OTBS_1862 | -
Utp:Ammonia Ligase (Adp-Forming) | ATP + NH3 + UTP -> ADP + Phosphate + CTP + 2 H+ | cytosol | 6.3.4.2 | hhm:BN341_18130 | -
Atp:2'-Deoxy-5-Hydroxymethylcytidine-5'-Diphosphate Phosphotransferase | 2'-Deoxy-5-hydroxymethylcytidine-5'-diphosphate + ATP <-> 2'-Deoxy-5-hydroxymethylcytidine-5'-triphosphate + ADP | cytosol | 2.7.4.6 | ots:OTBS_1862 | -
CARBPSYN-RXN | H2O + 2 ATP + L-Glutamine + H2CO3 -> Carbamoylphosphate + 2 ADP + Phosphate + L-Glutamate + 2 H+ | cytosol | 6.3.5.5 | haxi:HAALTHF_04080n | -
5'-Nucleotidase (Dcmp) | dCMP + H2O -> Deoxycytidine + Phosphate | cytosol | 3.1.3.-, 3.1.3.5 | hip:CGSHiEE_04680 | -
Rxnqt-4150 | H2O + UMP -> Uridine + Phosphate | cytosol | 3.1.3.5 | hip:CGSHiEE_04680 | -
Cytidine-5'-Monophosphate Phosphohydrolase | H2O + CMP -> Cytidine + Phosphate | cytosol | 3.1.3.5, 3.1.3.91 | hip:CGSHiEE_04680 | -
Ump Kinase | ATP + H+ + UMP <-> ADP + UDP | cytosol | 2.7.4.14, 2.7.4.22, 2.7.4.4 | ots:OTBS_0696 | -
Thioredoxin Reductase (Nadph) | trdox + NADPH + H+ <-> trdrd + NADP | cytosol | 1.6.4.5, 1.8.1.9 | ots:OTBS_1841 or git:C6V83_10585 or ots:OTBS_0016 or hlc:CHINAEXTREME10590 | -
2'-Deoxyuridine 5'-diphosphate:oxidized-thioredoxin | UDP + trdrd <-> H2O + dUDP + trdox | cytosol | 1.17.4.1 | ots:OTBS_0026 or ots:OTBS_0027 | -
Dudp Phosphotransferase | dUDP + ATP <-> ADP + dUTP | cytosol | 2.7.4.6 | ots:OTBS_1862 | -
Dctp Deaminase | dCTP + H2O + H+ <-> dUTP + NH3 | cytosol | 3.5.4.13 | ots:OTBS_2156 | -
Dutp Pyrophosphatase | H2O + dUTP -> dUMP + PPi + 2 H+ | cytosol | 3.6.1.19, 3.6.1.23 | cst:CLOST_0588 or ots:OTBS_0580 | -
5,10-Methylenetetrahydrofolate,Nadph:Dump C-Methyltransferase | 5-10-Methylenetetrahydrofolate + FADH2 + dUMP <-> Tetrahydrofolate + dTMP + FAD | cytosol | 2.1.1.148 | ots:OTBS_0340 | -
Thymidylate Kinase | ATP + H+ + dTMP <-> ADP + dTDP | cytosol | 2.7.4.12, 2.7.4.13, 2.7.4.9 | ots:OTBS_1018 | -
Dtdp Phosphotransferase | dTDP + ATP <-> TTP + ADP | cytosol | 2.7.4.6 | ots:OTBS_1862 | -
5'-nucleotidase (dTMP) | H2O + dTMP -> Thymidine + Phosphate | cytosol | 3.1.3.35, 3.1.3.5 | hip:CGSHiEE_04680 | -
ATP:dUMP phosphotransferase | ATP + H+ + dUMP <-> ADP + dUDP | cytosol | 2.7.4.4, 2.7.4.9 | ots:OTBS_1018 | -
5'-Nucleotidase (Dump) | H2O + dUMP -> Deoxyuridine + Phosphate | cytosol | 3.1.3.5 | hip:CGSHiEE_04680 | -
2'-Deoxycytidine diphosphate:oxidized-thioredoxin 2'-oxidoreductase | CDP + trdrd <-> H2O + dCDP + trdox | cytosol | 1.17.4.1 | ots:OTBS_0026 or ots:OTBS_0027 | -
Dcdp Phosphotransferase | dCDP + ATP <-> ADP + dCTP | cytosol | 2.7.4.6 | ots:OTBS_1862 | -